cardiolipin biosynthesis III in an organism or community that the file does not name
Subsystem of L_lactis_310 (DriesClose/Validation-PaRMMoSaHN), a genome-scale metabolic model of an organism or community that the file does not name. It holds 33 reactions and 1 gene.

1. CDPdiacylglycerol:sn-glycerol-3-phosphate 3-phosphatidyltransferase (rxn06045_c0), EC 2.7.8.5
   Glycerol-3-phosphate + CDP-diacylglycerol <=> CMP + Phosphatidylglycerophosphate  (cytosol)
   Genes: MAHDIM_11365

2. Phosphatidylglycerophosphate phosphohydrolase (rxn06080_c0), EC 3.1.3.27
   H2O + Phosphatidylglycerophosphate => Phosphate + H+ + Phosphatidylglycerol  (cytosol)

3. Phosphatidylglycerol phosphate phosphatase (Ecoli) (rxn10107_c0), EC 3.1.3.27
   H2O + Phosphatidylglycerophosphate => Phosphate + H+ + Phospatidylglycerol (Ecoli)  (cytosol)

4. Phosphatidylglycerol synthase (n-C12:0) (rxn09108_c0), EC 2.7.8.5
   Glycerol-3-phosphate + CDP-1,2-didodecanoylglycerol => CMP + Phosphatidylglycerophosphate didodecanoyl  (cytosol)
   Genes: MAHDIM_11365

5. phosphatidylglycerol phosphate phosphatase (n-C14:0) (rxn09101_c0), EC 3.1.3.27
   H2O + Phosphatidylglycerophosphate didodecanoyl => Phosphate + H+ + Phosphatidylglycerol didodecanoyl  (cytosol)

6. Phosphatidylglycerol synthase (n-C14:0) (rxn09109_c0), EC 2.7.8.5
   Glycerol-3-phosphate + CDP-1,2-ditetradecanoylglycerol => CMP + Phosphatidylglycerophosphate ditetradecanoyl  (cytosol)
   Genes: MAHDIM_11365

7. phosphatidylglycerol phosphate phosphatase (n-C14:0) (rxn09102_c0), EC 3.1.3.27
   H2O + Phosphatidylglycerophosphate ditetradecanoyl => Phosphate + H+ + Phosphatidylglycerol ditetradecanoyl  (cytosol)

8. Phosphatidylglycerol synthase (n-C14:1) (rxn09110_c0), EC 2.7.8.5
   Glycerol-3-phosphate + CDP-1,2-ditetradec-7-enoylglycerol => CMP + Phosphatidylglycerophosphate ditetradec-7-enoyl  (cytosol)
   Genes: MAHDIM_11365

9. phosphatidylglycerol phosphate phosphatase (n-C14:1) (rxn09103_c0), EC 3.1.3.27
   H2O + Phosphatidylglycerophosphate ditetradec-7-enoyl => Phosphate + H+ + Phosphatidylglycerol ditetradec-7-enoyl  (cytosol)

10. Phosphatidylglycerol synthase (n-C16:0) (rxn09111_c0), EC 2.7.8.5
   Glycerol-3-phosphate + CDP-1,2-dihexadecanoylglycerol => CMP + Phosphatidylglycerophosphate dihexadecanoyl  (cytosol)
   Genes: MAHDIM_11365

11. phosphatidylglycerol phosphate phosphatase (n-C16:0) (rxn09104_c0), EC 3.1.3.27
   H2O + Phosphatidylglycerophosphate dihexadecanoyl => Phosphate + H+ + Phosphatidylglycerol dihexadecanoyl  (cytosol)

12. Phosphatidylglycerol synthase (n-C16:1) (rxn09112_c0), EC 2.7.8.5
   Glycerol-3-phosphate + CDP-1,2-dihexadec-9-enoylglycerol => CMP + Phosphatidylglycerophosphate dihexadec-9-enoyl  (cytosol)
   Genes: MAHDIM_11365

13. phosphatidylglycerol phosphate phosphatase (n-C16:1) (rxn09105_c0), EC 3.1.3.27
   H2O + Phosphatidylglycerophosphate dihexadec-9-enoyl => Phosphate + H+ + Phosphatidylglycerol dihexadec-9-enoyl  (cytosol)

14. Phosphatidylglycerol synthase (n-C18:0) (rxn09113_c0), EC 2.7.8.5
   Glycerol-3-phosphate + CDP-1,2-dioctadecanoylglycerol => CMP + Phosphatidylglycerophosphate dioctadecanoyl  (cytosol)
   Genes: MAHDIM_11365

15. phosphatidylglycerol phosphate phosphatase (n-C18:0) (rxn09106_c0), EC 3.1.3.27
   H2O + Phosphatidylglycerophosphate dioctadecanoyl => Phosphate + H+ + Phosphatidylglycerol dioctadecanoyl  (cytosol)

16. Phosphatidylglycerol synthase (n-C18:1) (rxn09114_c0), EC 2.7.8.5
   Glycerol-3-phosphate + CDP-1,2-dioctadec-11-enoylglycerol => CMP + Phosphatidylglycerophosphate dioctadec-11-enoyl  (cytosol)
   Genes: MAHDIM_11365

17. phosphatidylglycerol phosphate phosphatase (n-C18:1) (rxn09107_c0), EC 3.1.3.27
   H2O + Phosphatidylglycerophosphate dioctadec-11-enoyl => Phosphate + H+ + Phosphatidylglycerol dioctadec-11-enoyl  (cytosol)

18. isoheptadecanoyl-CDPdiacylglycerol:sn-glycerol-3-phosphate 3-phosphatidyltransferase (rxn10259_c0), EC 2.7.8.5
   Glycerol-3-phosphate + CDP-1,2-diisoheptadecanoylglycerol <=> CMP + Diisoheptadecanoylphosphatidylglycerophosphate  (cytosol)
   Genes: MAHDIM_11365

19. isoheptadecanoyl-Phosphatidylglycerophosphate phosphohydrolase (rxn10265_c0), EC 3.1.3.27
   H2O + Diisoheptadecanoylphosphatidylglycerophosphate => Phosphate + H+ + Diisoheptadecanoylphosphatidylglycerol  (cytosol)

20. anteisoheptadecanoyl-CDPdiacylglycerol:sn-glycerol-3-phosphate 3-phosphatidyltransferase (rxn10260_c0), EC 2.7.8.5
   Glycerol-3-phosphate + CDP-1,2-dianteisoheptadecanoylglycerol <=> CMP + Dianteisoheptadecanoylphosphatidylglycerophosphate  (cytosol)
   Genes: MAHDIM_11365

21. anteisoheptadecanoyl-Phosphatidylglycerophosphate phosphohydrolase (rxn10266_c0), EC 3.1.3.27
   H2O + Dianteisoheptadecanoylphosphatidylglycerophosphate => Phosphate + H+ + Dianteisoheptadecanoylphosphatidylglycerol  (cytosol)

22. isotetradecanoyl-CDPdiacylglycerol:sn-glycerol-3-phosphate 3-phosphatidyltransferase (rxn10261_c0), EC 2.7.8.5
   Glycerol-3-phosphate + CDP-1,2-diisotetradecanoylglycerol <=> CMP + Diisotetradecanoylphosphatidylglycerophosphate  (cytosol)
   Genes: MAHDIM_11365

23. isotetradecanoyl-Phosphatidylglycerophosphate phosphohydrolase (rxn10267_c0), EC 3.1.3.27
   H2O + Diisotetradecanoylphosphatidylglycerophosphate => Phosphate + H+ + Diisotetradecanoylphosphatidylglycerol  (cytosol)

24. isopentadecanoyl-CDPdiacylglycerol:sn-glycerol-3-phosphate 3-phosphatidyltransferase (rxn10262_c0), EC 2.7.8.5
   Glycerol-3-phosphate + CDP-1,2-diisopentadecanoylglycerol <=> CMP + Diisopentadecanoylphosphatidylglycerophosphate  (cytosol)
   Genes: MAHDIM_11365

25. isopentadecanoyl-Phosphatidylglycerophosphate phosphohydrolase (rxn10268_c0), EC 3.1.3.27
   H2O + Diisopentadecanoylphosphatidylglycerophosphate => Phosphate + H+ + Diisopentadecanoylphosphatidylglycerol  (cytosol)

26. anteisopentadecanoyl-CDPdiacylglycerol:sn-glycerol-3-phosphate 3-phosphatidyltransferase (rxn10263_c0), EC 2.7.8.5
   Glycerol-3-phosphate + CDP-1,2-dianteisopentadecanoylglycerol <=> CMP + Dianteisopentadecanoylphosphatidylglycerophosphate  (cytosol)
   Genes: MAHDIM_11365

27. anteisopentadecanoyl-Phosphatidylglycerophosphate phosphohydrolase (rxn10269_c0), EC 3.1.3.27
   H2O + Dianteisopentadecanoylphosphatidylglycerophosphate => Phosphate + H+ + Dianteisopentadecanoylphosphatidylglycerol  (cytosol)

28. isohexadecanoyl-CDPdiacylglycerol:sn-glycerol-3-phosphate 3-phosphatidyltransferase (rxn10264_c0), EC 2.7.8.5
   Glycerol-3-phosphate + CDP-1,2-diisohexadecanoylglycerol <=> CMP + Diisohexadecanoylphosphatidylglycerophosphate  (cytosol)
   Genes: MAHDIM_11365

29. isohexadecanoyl-Phosphatidylglycerophosphate phosphohydrolase (rxn10270_c0), EC 3.1.3.27
   H2O + Diisohexadecanoylphosphatidylglycerophosphate => Phosphate + H+ + Diisohexadecanoylphosphatidylglycerol  (cytosol)

30. PGP phosphatase (rxn20527_c0), EC 3.1.3.27
   H2O + phosphatidylglycerolphosphate (1-oleoyl, 2-palmitoyl) => Phosphate + (2S)-2,3-dihydroxypropyl (2R)-2-(hexadecanoyloxy)-3-[(9Z)-octadec-9-enoyloxy]propyl phosphate  (cytosol)

31. phosphatidylglycerol phosphatase (rxn36936_c0), EC 3.1.3.27
   H2O + phosphatidylglycerolphosphate (1,2-di-stearoyl) => Phosphate + phosphatidylglycerol (dioctadecanoyl, n-C18:0)  (cytosol)

32. phosphatidylglycerol phosphatase (rxn36937_c0), EC 3.1.3.27
   H2O + 1,2-dipalmitoyl-phosphatidylglycerol-phosphate => Phosphate + (2R)-2,3-bis(hexadecanoyloxy)propyl (2S)-2,3-dihydroxypropyl phosphate  (cytosol)

33. phosphatidylglycerol phosphatase (rxn36938_c0), EC 3.1.3.27
   H2O + Phosphatidylglycerophosphate (dihexadec-9-enoyl, n-C16:1) => Phosphate + phosphatidylglycerol (dihexadec-9-enoyl, n-C16:1)  (cytosol)